One subsystem of blankName (saracardoso/Metabolic_Models), a genome-scale metabolic model of Homo sapiens: 67 reactions and 17 genes.

1. MAR00156, EC 6.2.1.2
   AMP + butyryl-CoA + PPi <=> ATP + butyrate + CoA  (cytosol)
   Genes: ACSM3 or ACSM2B or ACSM1 or ACSM5 or ACSM2A or ACSM4

2. MAR00165, EC 6.2.1.2
   AMP + pentanoyl-CoA + PPi <=> ATP + CoA + valeric acid  (cytosol)
   Genes: ACSM3 or ACSM2B or ACSM1 or ACSM5 or ACSM2A or ACSM4

3. MAR00168, EC 6.2.1.2
   AMP + hexanoyl-CoA + PPi <=> ATP + CoA + hexanoic acid  (cytosol)
   Genes: ACSM3 or ACSM2B or ACSM1 or ACSM5 or ACSM2A or ACSM4

4. MAR00171, EC 6.2.1.2
   AMP + heptanoyl-CoA + PPi => ATP + CoA + heptylic acid  (cytosol)
   Genes: ACSM3 or ACSM2B or ACSM1 or ACSM5 or ACSM2A or ACSM4 Closed in the default model.

5. MAR00174, EC 6.2.1.2
   AMP + octanoyl-CoA + PPi <=> ATP + CoA + octanoic acid  (cytosol)
   Genes: ACSM3 or ACSM2B or ACSM1 or ACSM5 or ACSM2A or ACSM4

6. MAR00177, EC 6.2.1.2
   AMP + nonanoyl-CoA + PPi => ATP + CoA + nonanoic acid  (cytosol)
   Genes: ACSM3 or ACSM2B or ACSM1 or ACSM5 or ACSM2A or ACSM4 Closed in the default model.

7. MAR00180, EC 6.2.1.2
   AMP + decanoyl-CoA + PPi <=> ATP + CoA + decanoic acid  (cytosol)
   Genes: ACSM3 or ACSM2B or ACSM1 or ACSM5 or ACSM2A or ACSM4

8. MAR00184, EC 6.2.1.2
   AMP + PPi + undecanoyl-CoA => ATP + CoA + undecylic acid  (cytosol)
   Genes: ACSM3 or ACSM2B or ACSM1 or ACSM5 or ACSM2A or ACSM4 Closed in the default model.

9. MAR00188, EC 6.2.1.3
   AMP + lauroyl-CoA + PPi <=> ATP + CoA + lauric acid  (cytosol)
   Genes: ACSL4 or ACSBG1 or ACSL3 or ACSBG2 or SLC27A2 or ACSL1 or ACSL6 or ACSL5 or MEIKIN

10. MAR00192, EC 6.2.1.3
   AMP + PPi + tridecanoyl-CoA <=> ATP + CoA + tridecylic acid  (cytosol)
   Genes: ACSL4 or ACSBG1 or ACSL3 or ACSBG2 or SLC27A2 or ACSL1 or ACSL6 or ACSL5 or MEIKIN

11. MAR00196, EC 6.2.1.3
   AMP + myristoyl-CoA + PPi => ATP + CoA + myristic acid  (cytosol)
   Genes: ACSL4 or ACSBG1 or ACSL3 or ACSBG2 or SLC27A2 or ACSL1 or ACSL6 or ACSL5 or MEIKIN Closed in the default model.

12. MAR00200, EC 6.2.1.3
   (9E)-tetradecenoic acid + ATP + CoA => (9E)-tetradecenoyl-CoA + AMP + PPi  (cytosol)
   Genes: ACSL4 or ACSBG1 or ACSL3 or ACSBG2 or SLC27A2 or ACSL1 or ACSL6 or ACSL5 or MEIKIN Closed in the default model.

13. MAR00204, EC 6.2.1.3
   (7Z)-tetradecenoic acid + ATP + CoA => (7Z)-tetradecenoyl-CoA + AMP + PPi  (cytosol)
   Genes: ACSL4 or ACSBG1 or ACSL3 or ACSBG2 or SLC27A2 or ACSL1 or ACSL6 or ACSL5 or MEIKIN Closed in the default model.

14. MAR00209, EC 6.2.1.3
   5-tetradecenoyl-CoA + AMP + PPi <=> ATP + CoA + physeteric acid  (cytosol)
   Genes: ACSL4 or ACSBG1 or ACSL3 or ACSBG2 or SLC27A2 or ACSL1 or ACSL6 or ACSL5 or MEIKIN

15. MAR00213, EC 6.2.1.3
   AMP + pentadecanoyl-CoA + PPi <=> ATP + CoA + pentadecylic acid  (cytosol)
   Genes: ACSL4 or ACSBG1 or ACSL3 or ACSBG2 or SLC27A2 or ACSL1 or ACSL6 or ACSL5 or MEIKIN

16. MAR00217, EC 6.2.1.3
   AMP + palmitoyl-CoA + PPi => ATP + CoA + palmitate  (cytosol)
   Genes: ACSL4 or ACSBG1 or ACSL3 or ACSBG2 or SLC27A2 or ACSL1 or ACSL6 or ACSL5 or MEIKIN
   Evidence: PMID 8584017, 10548543, 17379924, 17681178, 10548543 Closed in the default model.

17. MAR00226, EC 6.2.1.3
   AMP + palmitoleoyl-CoA + PPi <=> ATP + CoA + palmitolate  (cytosol)
   Genes: ACSL4 or ACSBG1 or ACSL3 or ACSBG2 or SLC27A2 or ACSL1 or ACSL6 or ACSL5 or MEIKIN
   Evidence: PMID 8584017, 9784915, 10479480

18. MAR00233, EC 6.2.1.3
   7-hexadecenoyl-CoA + AMP + PPi <=> 7-palmitoleic acid + ATP + CoA  (cytosol)
   Genes: ACSL4 or ACSBG1 or ACSL3 or ACSBG2 or SLC27A2 or ACSL1 or ACSL6 or ACSL5 or MEIKIN

19. MAR00237, EC 6.2.1.3
   AMP + heptadecanoyl-CoA + PPi <=> ATP + CoA + margaric acid  (cytosol)
   Genes: ACSL4 or ACSBG1 or ACSL3 or ACSBG2 or SLC27A2 or ACSL1 or ACSL6 or ACSL5 or MEIKIN

20. MAR00241, EC 6.2.1.3
   (10Z)-heptadecenoic acid + ATP + CoA <=> (10Z)-heptadecenoyl-CoA + AMP + PPi  (cytosol)
   Genes: ACSL4 or ACSBG1 or ACSL3 or ACSBG2 or SLC27A2 or ACSL1 or ACSL6 or ACSL5 or MEIKIN

21. MAR00245, EC 6.2.1.3
   9-heptadecenoyl-CoA + AMP + PPi => 9-heptadecylenic acid + ATP + CoA  (cytosol)
   Genes: ACSL4 or ACSBG1 or ACSL3 or ACSBG2 or SLC27A2 or ACSL1 or ACSL6 or ACSL5 or MEIKIN Closed in the default model.

22. MAR00249, EC 6.2.1.3
   AMP + PPi + stearoyl-CoA => ATP + CoA + stearate  (cytosol)
   Genes: ACSL4 or ACSBG1 or ACOT2 or ACSL3 or ACSBG2 or SLC27A2 or ACSL1 or ACSL6 or ACOT4 or ACSL5 or MEIKIN
   Evidence: PMID 8584017 Closed in the default model.

23. MAR00255, EC 6.2.1.3
   (13Z)-octadecenoic acid + ATP + CoA <=> (13Z)-octadecenoyl-CoA + AMP + PPi  (cytosol)
   Genes: ACSL4 or ACSBG1 or ACSL3 or ACSBG2 or SLC27A2 or ACSL1 or ACSL6 or ACSL5 or MEIKIN

24. MAR00271, EC 6.2.1.3
   (13Z)-octadecenoyl-CoA + AMP + PPi <=> (7Z)-octadecenoic acid + ATP + CoA  (cytosol)
   Genes: ACSL4 or ACSBG1 or ACSL3 or ACSBG2 or SLC27A2 or ACSL1 or ACSL6 or ACSL5 or MEIKIN

25. MAR00259, EC 6.2.1.3
   AMP + cis-vaccenoyl-CoA + PPi <=> ATP + cis-vaccenic acid + CoA  (cytosol)
   Genes: ACSL4 or ACSBG1 or ACSL3 or ACSBG2 or SLC27A2 or ACSL1 or ACSL6 or ACSL5 or MEIKIN

26. MAR00263, EC 6.2.1.3
   ATP + CoA + oleate => AMP + oleoyl-CoA + PPi  (cytosol)
   Genes: ACSL4 or ACSBG1 or ACSL3 or ACSBG2 or SLC27A2 or ACSL1 or ACSL6 or ACSL5 or MEIKIN
   Evidence: PMID 8584017 Closed in the default model.

27. MAR00267, EC 6.2.1.3
   (9E)-octadecenoyl-CoA + AMP + PPi <=> ATP + CoA + elaidate  (cytosol)
   Genes: ACSL4 or ACSBG1 or ACSL3 or ACSBG2 or SLC27A2 or ACSL1 or ACSL6 or ACSL5 or MEIKIN

28. MAR00275, EC 6.2.1.3
   (6Z,9Z)-octadecadienoic acid + ATP + CoA <=> (6Z,9Z)-octadecadienoyl-CoA + AMP + PPi  (cytosol)
   Genes: ACSL4 or ACSBG1 or ACSL3 or ACSBG2 or SLC27A2 or ACSL1 or ACSL6 or ACSL5 or MEIKIN

29. MAR00279, EC 6.2.1.3
   AMP + nonadecanoyl-CoA + PPi <=> ATP + CoA + nonadecylic acid  (cytosol)
   Genes: ACSL4 or ACSBG1 or ACSL3 or ACSBG2 or SLC27A2 or ACSL1 or ACSL6 or ACSL5 or MEIKIN

30. MAR00283, EC 6.2.1.3
   AMP + eicosanoyl-CoA + PPi => ATP + CoA + eicosanoate  (cytosol)
   Genes: ACSL4 or ACSBG1 or ACSL3 or ACSBG2 or SLC27A2 or ACSL1 or ACSL6 or ACSL5 or MEIKIN Closed in the default model.

31. MAR00289, EC 6.2.1.3
   (13Z)-eicosenoic acid + ATP + CoA <=> (13Z)-eicosenoyl-CoA + AMP + PPi  (cytosol)
   Genes: ACSL4 or ACSBG1 or ACSL3 or ACSBG2 or SLC27A2 or ACSL1 or ACSL6 or ACSL5 or MEIKIN

32. MAR00293, EC 6.2.1.3
   (11Z)-eicosenoyl-CoA + AMP + PPi <=> ATP + cis-gondoic acid + CoA  (cytosol)
   Genes: ACSL4 or ACSBG1 or ACSL3 or ACSBG2 or SLC27A2 or ACSL1 or ACSL6 or ACSL5 or MEIKIN

33. MAR00297, EC 6.2.1.3
   9-eicosenoic acid + ATP + CoA <=> 9-eicosenoyl-CoA + AMP + PPi  (cytosol)
   Genes: ACSL4 or ACSBG1 or ACSL3 or ACSBG2 or SLC27A2 or ACSL1 or ACSL6 or ACSL5 or MEIKIN

34. MAR00301, EC 6.2.1.3
   (8Z,11Z)-eicosadienoyl-CoA + AMP + PPi => 8,11-eicosadienoic acid + ATP + CoA  (cytosol)
   Genes: ACSL4 or ACSBG1 or ACSL3 or ACSBG2 or SLC27A2 or ACSL1 or ACSL6 or ACSL5 or MEIKIN Closed in the default model.

35. MAR00305, EC 6.2.1.3
   (5Z,8Z,11Z)-eicosatrienoyl-CoA + AMP + PPi <=> ATP + CoA + mead acid  (cytosol)
   Genes: ACSL4 or ACSBG1 or ACSL3 or ACSBG2 or SLC27A2 or ACSL1 or ACSL6 or ACSL5 or MEIKIN

36. MAR00309, EC 6.2.1.3
   AMP + heneicosanoyl-CoA + PPi <=> ATP + CoA + henicosanoic acid  (cytosol)
   Genes: ACSL4 or ACSBG1 or ACSL3 or ACSBG2 or SLC27A2 or ACSL1 or ACSL6 or ACSL5 or MEIKIN

37. MAR00313, EC 6.2.1.3
   AMP + docosanoyl-CoA + PPi <=> ATP + behenic acid + CoA  (cytosol)
   Genes: ACSL4 or ACSBG1 or ACSL3 or ACSBG2 or SLC27A2 or ACSL1 or ACSL6 or ACSL5 or MEIKIN

38. MAR00319, EC 6.2.1.3
   (13Z)-docosenoyl-CoA + AMP + PPi <=> ATP + cis-erucic acid + CoA  (cytosol)
   Genes: ACSL4 or ACSBG1 or ACSL3 or ACSBG2 or SLC27A2 or ACSL1 or ACSL6 or ACSL5 or MEIKIN

39. MAR00323, EC 6.2.1.3
   (11Z)-docosenoyl-CoA + AMP + PPi <=> ATP + cis-cetoleic acid + CoA  (cytosol)
   Genes: ACSL4 or ACSBG1 or ACSL3 or ACSBG2 or SLC27A2 or ACSL1 or ACSL6 or ACSL5 or MEIKIN

40. MAR00327, EC 6.2.1.3
   AMP + PPi + tricosanoyl-CoA <=> ATP + CoA + tricosanoic acid  (cytosol)
   Genes: ACSL4 or ACSBG1 or ACSL3 or ACSBG2 or SLC27A2 or ACSL1 or ACSL6 or ACSL5 or MEIKIN

41. MAR00331, EC 6.2.1.3
   AMP + PPi + tetracosanoyl-CoA => ATP + CoA + lignocerate  (cytosol)
   Genes: ACSL4 or ACSBG1 or ACSL3 or ACSBG2 or SLC27A2 or ACSL1 or ACSL6 or ACSL5 or MEIKIN Closed in the default model.

42. MAR00337, EC 6.2.1.3
   (15Z)-tetracosenoyl-CoA + AMP + PPi <=> ATP + CoA + nervonic acid  (cytosol)
   Genes: ACSL4 or ACSBG1 or ACSL3 or ACSBG2 or SLC27A2 or ACSL1 or ACSL6 or ACSL5 or MEIKIN

43. MAR00341, EC 6.2.1.3
   AMP + hexacosanoyl-CoA + PPi <=> ATP + cerotic acid + CoA  (cytosol)
   Genes: ACSL4 or ACSBG1 or ACSL3 or ACSBG2 or SLC27A2 or ACSL1 or ACSL6 or ACSL5 or MEIKIN

44. MAR00345, EC 6.2.1.3
   AMP + hexacosenoyl-CoA + PPi <=> ATP + CoA + ximenic acid  (cytosol)
   Genes: ACSL4 or ACSBG1 or ACSL3 or ACSBG2 or SLC27A2 or ACSL1 or ACSL6 or ACSL5 or MEIKIN

45. MAR00349, EC 6.2.1.3
   AMP + linolenoyl-CoA + PPi <=> ATP + CoA + linolenate  (cytosol)
   Genes: ACSL4 or ACSBG1 or ACSL3 or ACSBG2 or SLC27A2 or ACSL1 or ACSL6 or ACSL5 or MEIKIN

46. MAR00353, EC 6.2.1.3
   (6Z,9Z,12Z,15Z)-octadecatetraenoyl-CoA + AMP + PPi => ATP + CoA + stearidonic acid  (cytosol)
   Genes: ACSL4 or ACSBG1 or ACSL3 or ACSBG2 or SLC27A2 or ACSL1 or ACSL6 or ACSL5 or MEIKIN Closed in the default model.

47. MAR00357, EC 6.2.1.3
   (8Z,11Z,14Z,17Z)-eicosatetraenoyl-CoA + AMP + PPi <=> ATP + CoA + omega-3-arachidonic acid  (cytosol)
   Genes: ACSL4 or ACSBG1 or ACSL3 or ACSBG2 or SLC27A2 or ACSL1 or ACSL6 or ACSL5 or MEIKIN

48. MAR00361, EC 6.2.1.3
   (5Z,8Z,11Z,14Z,17Z)-eicosapentaenoyl-CoA + AMP + PPi => ATP + CoA + EPA  (cytosol)
   Genes: ACSL4 or ACSBG1 or ACSL3 or ACSBG2 or SLC27A2 or ACSL1 or ACSL6 or ACSL5 or MEIKIN
   Evidence: PMID 10479480, 9784915, 10479480, 9784915 Closed in the default model.

49. MAR00365, EC 6.2.1.3
   (7Z,10Z,13Z,16Z,19Z)-docosapentaenoyl-CoA + AMP + PPi <=> ATP + CoA + DPA  (cytosol)
   Genes: ACSL4 or ACSBG1 or ACSL3 or ACSBG2 or SLC27A2 or ACSL1 or ACSL6 or ACSL5 or MEIKIN

50. MAR00369, EC 6.2.1.3
   (9Z,12Z,15Z,18Z,21Z)-TPA + ATP + CoA <=> (9Z,12Z,15Z,18Z,21Z)-tetracosapentaenoyl-CoA + AMP + PPi  (cytosol)
   Genes: ACSL4 or ACSBG1 or ACSL3 or ACSBG2 or SLC27A2 or ACSL1 or ACSL6 or ACSL5 or MEIKIN

51. MAR00373, EC 6.2.1.3
   (6Z,9Z,12Z,15Z,18Z,21Z)-THA + ATP + CoA => (6Z,9Z,12Z,15Z,18Z,21Z)-tetracosahexaenoyl-CoA + AMP + PPi  (cytosol)
   Genes: ACSL4 or ACSBG1 or ACSL3 or ACSBG2 or SLC27A2 or ACSL1 or ACSL6 or ACSL5 or MEIKIN
   Evidence: PMID 9784915, 9784915 Closed in the default model.

52. MAR00377, EC 6.2.1.3
   (4Z,7Z,10Z,13Z,16Z,19Z)-docosahexaenoyl-CoA + AMP + PPi => ATP + CoA + DHA  (cytosol)
   Genes: ACSL4 or ACSBG1 or ACSL3 or ACSBG2 or SLC27A2 or ACSL1 or ACSL6 or ACSL5 or MEIKIN Closed in the default model.

53. MAR00381, EC 6.2.1.3
   (11Z,14Z,17Z)-eicosatrienoic acid + ATP + CoA <=> (11Z,14Z,17Z)-eicosatrienoyl-CoA + AMP + PPi  (cytosol)
   Genes: ACSL4 or ACSBG1 or ACSL3 or ACSBG2 or SLC27A2 or ACSL1 or ACSL6 or ACSL5 or MEIKIN

54. MAR00385, EC 6.2.1.3
   13,16,19-docosatrienoic acid + ATP + CoA <=> 13,16,19-docosatrienoyl-CoA + AMP + PPi  (cytosol)
   Genes: ACSL4 or ACSBG1 or ACSL3 or ACSBG2 or SLC27A2 or ACSL1 or ACSL6 or ACSL5 or MEIKIN

55. MAR00389, EC 6.2.1.3
   10,13,16,19-docosatetraenoic acid + ATP + CoA <=> 10,13,16,19-docosatetraenoyl-CoA + AMP + PPi  (cytosol)
   Genes: ACSL4 or ACSBG1 or ACSL3 or ACSBG2 or SLC27A2 or ACSL1 or ACSL6 or ACSL5 or MEIKIN

56. MAR00393, EC 6.2.1.3
   12,15,18,21-tetracosatetraenoic acid + ATP + CoA <=> 12,15,18,21-tetracosatetraenoyl-CoA + AMP + PPi  (cytosol)
   Genes: ACSL4 or ACSBG1 or ACSL3 or ACSBG2 or SLC27A2 or ACSL1 or ACSL6 or ACSL5 or MEIKIN

57. MAR00397, EC 6.2.1.3
   AMP + linoleoyl-CoA + PPi => ATP + CoA + linoleate  (cytosol)
   Genes: ACSL4 or ACSBG1 or ACSL3 or ACSBG2 or SLC27A2 or ACSL1 or ACSL6 or ACSL5 or MEIKIN
   Evidence: PMID 8584017 Closed in the default model.

58. MAR00401, EC 6.2.1.3
   AMP + gamma-linolenoyl-CoA + PPi <=> ATP + CoA + gamma-linolenate  (cytosol)
   Genes: ACSL4 or ACSBG1 or ACSL3 or ACSBG2 or SLC27A2 or ACSL1 or ACSL6 or ACSL5 or MEIKIN
   Evidence: PMID 8584017

59. MAR00405, EC 6.2.1.3
   AMP + dihomo-gamma-linolenoyl-CoA + PPi <=> ATP + CoA + dihomo-gamma-linolenate  (cytosol)
   Genes: ACSL4 or ACSBG1 or ACSL3 or ACSBG2 or SLC27A2 or ACSL1 or ACSL6 or ACSL5 or MEIKIN

60. MAR00409, EC 6.2.1.3
   AMP + arachidonyl-CoA + PPi <=> arachidonate + ATP + CoA  (cytosol)
   Genes: ACSL4 or ACSBG1 or ACSL3 or ACSBG2 or SLC27A2 or ACSL1 or ACSL6 or ACSL5 or MEIKIN
   Evidence: PMID 8584017, 12525535, 11889465

61. MAR00413, EC 6.2.1.3
   (7Z,10Z,13Z,16Z)-docosatetraenoyl-CoA + AMP + PPi <=> adrenic acid + ATP + CoA  (cytosol)
   Genes: ACSL4 or ACSBG1 or ACSL3 or ACSBG2 or SLC27A2 or ACSL1 or ACSL6 or ACSL5 or MEIKIN

62. MAR00417, EC 6.2.1.3
   (9Z,12Z,15Z,18Z)-TTA + ATP + CoA <=> (9Z,12Z,15Z,18Z)-tetracosatetraenoyl-CoA + AMP + PPi  (cytosol)
   Genes: ACSL4 or ACSBG1 or ACSL3 or ACSBG2 or SLC27A2 or ACSL1 or ACSL6 or ACSL5 or MEIKIN

63. MAR00421, EC 6.2.1.3
   (6Z,9Z,12Z,15Z,18Z)-TPA + ATP + CoA => (6Z,9Z,12Z,15Z,18Z)-tetracosapentaenoyl-CoA + AMP + PPi  (cytosol)
   Genes: ACSL4 or ACSBG1 or ACSL3 or ACSBG2 or SLC27A2 or ACSL1 or ACSL6 or ACSL5 or MEIKIN
   Evidence: PMID 10479480, 9784915, 10479480, 9784915 Closed in the default model.

64. MAR00425, EC 6.2.1.3
   (4Z,7Z,10Z,13Z,16Z)-DPA + ATP + CoA => (4Z,7Z,10Z,13Z,16Z)-docosapentaenoyl-CoA + AMP + PPi  (cytosol)
   Genes: ACSL4 or ACSBG1 or ACSL3 or ACSBG2 or SLC27A2 or ACSL1 or ACSL6 or ACSL5 or MEIKIN Closed in the default model.

65. MAR00429, EC 6.2.1.3
   (11Z,14Z)-eicosadienoic acid + ATP + CoA <=> (11Z,14Z)-eicosadienoyl-CoA + AMP + PPi  (cytosol)
   Genes: ACSL4 or ACSBG1 or ACSL3 or ACSBG2 or SLC27A2 or ACSL1 or ACSL6 or ACSL5 or MEIKIN

66. MAR00433, EC 6.2.1.3
   (13Z,16Z)-docosadienoic acid + ATP + CoA <=> (13Z,16Z)-docosadienoyl-CoA + AMP + PPi  (cytosol)
   Genes: ACSL4 or ACSBG1 or ACSL3 or ACSBG2 or SLC27A2 or ACSL1 or ACSL6 or ACSL5 or MEIKIN

67. MAR00437, EC 6.2.1.3
   10,13,16-docosatrienoyl-CoA + AMP + PPi <=> 10,13,16-docosatriynoic acid + ATP + CoA  (cytosol)
   Genes: ACSL4 or ACSBG1 or ACSL3 or ACSBG2 or SLC27A2 or ACSL1 or ACSL6 or ACSL5 or MEIKIN

Subsystem: Fatty acid activation (cytosolic)